# Selenocompound metabolism - Anabaena sp. 90
KEGG pathway anb00450
Organism: Anabaena sp. 90 (Prokaryotes > Bacteria > Cyanobacteriota > Anabaena)
The steps and any description are KEGG's general ones. This genome's genes are matched to them by orthology.
Only part of this genome's gene assignments is listed here.
Class: Metabolism > Metabolism of other amino acids

[Reactions]
- L-Selenocysteine => L-Alanine + Hydrogen selenide. L-Selenocysteine + Reduced acceptor <=> Hydrogen selenide + L-Alanine + Acceptor (R03599, EC 4.4.1.16). Catalysed by cysteine desulfurase / selenocysteine lyase: sufS (ANA_C13075).
- Selenate => Adenylyl selenate. ATP + Selenate <=> Diphosphate + Adenylyl selenate (R04929, EC 2.7.7.4). Catalysed by sulfate adenylyltransferase: ANA_C11831.
- Selenohomocysteine => L-Selenomethionine. Selenohomocysteine + 5-Methyltetrahydropteroyltri-L-glutamate <=> L-Selenomethionine + Tetrahydropteroyltri-L-glutamate (R09365, EC 2.1.1.13). Catalysed by 5-methyltetrahydrofolate--homocysteine methyltransferase: metH (ANA_C20393).
- L-Selenomethionine => Selenomethionyl-tRNA(Met). ATP + L-Selenomethionine + tRNA(Met) <=> AMP + Diphosphate + Selenomethionyl-tRNA(Met) (R04773, EC 6.1.1.10). Catalysed by methionyl-tRNA synthetase: metG (ANA_C11118).
